One subsystem of EMBL GEMs Enterococcus faecalis V583, a genome-scale metabolic model of Enterococcus faecalis V583: 11 reactions and 9 genes.
The model file names no subsystems; reactions are grouped by the subsystem or pathway that their identifiers have in BiGG, VMH, KEGG or MetaCyc, so a group may be only a fragment of its pathway.

1. Alanyl aminopeptidase (cys-gly), EC 3.4.13.18
   Cys-Gly + H2O => L-Cysteine + Glycine  (cytosol)
   Genes: NP_814162.1

2. Cysteine synthase  Thiosulfate, EC 2.5.1.47, 2.5.1.49, 4.2.99.8
   O-Acetyl-L-serine + Reduced thioredoxin + Thiosulfate <=> Acetate + L-Cysteine + H+ + Sulfite + Oxidized thioredoxin  (cytosol)
   Genes: NP_815300.1

3. Sulfite reductase  NADPH2, EC 1.8.1.2
   5 H+ + 3 Nicotinamide adenine dinucleotide phosphate - reduced + Sulfite => 3 H2O + Hydrogen sulfide + 3 Nicotinamide adenine dinucleotide phosphate  (cytosol)
   Genes: NP_815863.1

4. Cysteine synthase, EC 2.5.1.65
   O-Acetyl-L-serine + Hydrogen sulfide => Acetate + L-Cysteine + H+  (cytosol)
   Genes: NP_814081.1 or NP_815300.1

5. Cysteine synthase, EC 2.5.1.47, 2.5.1.65
   O-Acetyl-L-serine + Hydrogen sulfide => Acetate + L-Cysteine  (cytosol)
   Genes: NP_815300.1

6. Sulfate adenyltransferase, EC 2.7.7.4
   ATP + GTP + H2O + Sulfate => Adenosine 5'-phosphosulfate + GDP + Phosphate + Diphosphate  (cytosol)
   Genes: NP_814000.1

7. Adenylyl-sulfate kinase, EC 2.7.1.25
   Adenosine 5'-phosphosulfate + ATP => ADP + H+ + 3'-Phosphoadenylyl sulfate  (cytosol)

8. Phosphoadenylyl-sulfate reductase (thioredoxin), EC 1.8.4.8
   3'-Phosphoadenylyl sulfate + Reduced thioredoxin => 2 H+ + Adenosine 3',5'-bisphosphate + Sulfite + Oxidized thioredoxin  (cytosol)
   Genes: NP_815126.1

9. 3',5'-bisphosphate nucleotidase, EC 3.1.3.7
   H2O + Adenosine 3',5'-bisphosphate => AMP + Phosphate  (cytosol)

10. Serine O-acetyltransferase, EC 2.3.1.30
   Acetyl-CoA + L-Serine <=> O-Acetyl-L-serine + Coenzyme A  (cytosol)
   Genes: NP_813854.1 or NP_815231.1

11. O-acetyl-L-serine sulfhydrylase, EC 2.5.1.47
   O-Acetyl-L-serine + Thiosulfate => Acetate + S-Sulfo-L-cysteine  (cytosol)
   Genes: NP_814900.1 or NP_815300.1

Genes: NP_815300.1, NP_814162.1, NP_814081.1, NP_815126.1, NP_814000.1, NP_813854.1, NP_815231.1, NP_814900.1, NP_815863.1

Subsystem: Cysteine Metabolism